One subsystem of AGORA2 Clostridiaceae nov ERR2230154, a genome-scale metabolic model of Clostridiaceae nov ERR2230154, version 2.01: 13 reactions and 18 genes.

1. aspartate kinase, irreversible
   L-aspartate + ATP => 4-Phospho-L-aspartate + ADP  (cytosol)
   Genes: ERR2230154.contigs.RAST.CDS.1146 or ERR2230154.contigs.RAST.CDS.2109

2. aspartate-semialdehyde dehydrogenase, EC 1.2.1.11
   L-Aspartate 4-semialdehyde + Nicotinamide adenine dinucleotide phosphate + hydrogenphosphate <=> 4-Phospho-L-aspartate + proton + Nicotinamide adenine dinucleotide phosphate - reduced  (cytosol)
   Genes: ERR2230154.contigs.RAST.CDS.2899

3. Choline sulfate sulfohydrolase, EC 3.1.6.6
   Choline sulfate + Water => Choline + proton + sulfate  (cytosol)
   Genes: ERR2230154.contigs.RAST.CDS.1831 or ERR2230154.contigs.RAST.CDS.43 or ERR2230154.contigs.RAST.CDS.2398

4. homoserine dehydrogenase (NADH), EC 1.1.1.3
   L-homoserine + Nicotinamide adenine dinucleotide <=> L-Aspartate 4-semialdehyde + proton + Nicotinamide adenine dinucleotide - reduced  (cytosol)
   Genes: ERR2230154.contigs.RAST.CDS.1520 or ERR2230154.contigs.RAST.CDS.3212

5. homoserine dehydrogenase (NADPH), EC 1.1.1.3
   L-homoserine + Nicotinamide adenine dinucleotide phosphate <=> L-Aspartate 4-semialdehyde + proton + Nicotinamide adenine dinucleotide phosphate - reduced  (cytosol)
   Genes: ERR2230154.contigs.RAST.CDS.1520 or ERR2230154.contigs.RAST.CDS.3212

6. homoserine kinase, EC 2.7.1.39
   ATP + L-homoserine => ADP + proton + O-phosphonato-L-homoserine(2-)  (cytosol)
   Genes: ERR2230154.contigs.RAST.CDS.2521

7. Threonine Synthase, EC 4.2.3.1
   Water + O-phosphonato-L-homoserine(2-) => hydrogenphosphate + L-threonine  (cytosol)
   Genes: ERR2230154.contigs.RAST.CDS.2522

8. L-Threonine Deaminase, EC 4.3.1.19
   L-threonine => 2-Oxobutanoate + Ammonium  (cytosol)
   Genes: ERR2230154.contigs.RAST.CDS.3515

9. 3-Phospho-D-glycerateNAD+ 2-oxidoreductase, EC 1.1.1.95
   3-Phospho-D-glycerate + Nicotinamide adenine dinucleotide <=> 3-phosphonatooxypyruvate(3-) + proton + Nicotinamide adenine dinucleotide - reduced  (cytosol)
   Genes: ERR2230154.contigs.RAST.CDS.188 or ERR2230154.contigs.RAST.CDS.3314

10. Phosphoserine Phosphatase (L-Serine), EC 3.1.3.3
   Water + O-Phospho-L-serine => hydrogenphosphate + L-serine  (cytosol)
   Genes: ERR2230154.contigs.RAST.CDS.3447 or ERR2230154.contigs.RAST.CDS.2217

11. glycine hydroxymethyltransferase
   L-serine + 5,6,7,8-Tetrahydrofolate => Glycine + Water + 5,10-Methylenetetrahydrofolate  (cytosol)
   Genes: ERR2230154.contigs.RAST.CDS.2948

12. serine-pyruvate aminotransferase, EC 2.6.1.51
   Pyruvate + L-serine <=> L-alanine + 3-hydroxypyruvate  (cytosol)
   Genes: ERR2230154.contigs.RAST.CDS.189 and unknown gene

13. sarcosine oxidase, EC 1.5.3.1
   Water + O2 + Sarcosine => formaldehyde + Glycine + Hydrogen peroxide  (cytosol)
   Genes: unknown gene and ERR2230154.contigs.RAST.CDS.910

Genes: ERR2230154.contigs.RAST.CDS.2899, ERR2230154.contigs.RAST.CDS.1146, ERR2230154.contigs.RAST.CDS.2109, ERR2230154.contigs.RAST.CDS.1831, ERR2230154.contigs.RAST.CDS.43, ERR2230154.contigs.RAST.CDS.2398, ERR2230154.contigs.RAST.CDS.2948, ERR2230154.contigs.RAST.CDS.1520, ERR2230154.contigs.RAST.CDS.3212, ERR2230154.contigs.RAST.CDS.2521, ERR2230154.contigs.RAST.CDS.188, ERR2230154.contigs.RAST.CDS.3314, ERR2230154.contigs.RAST.CDS.3447, ERR2230154.contigs.RAST.CDS.2217, ERR2230154.contigs.RAST.CDS.910, ERR2230154.contigs.RAST.CDS.189, ERR2230154.contigs.RAST.CDS.3515, ERR2230154.contigs.RAST.CDS.2522

Subsystem: Glycine, serine, alanine, and threonine metabolism